2-Oxocarboxylic acid metabolism - Gemella sp. oral taxon 928
KEGG pathway got01210
Organism: Gemella sp. oral taxon 928 (Prokaryotes > Bacteria > Bacilli > Gemella)
Genes are placed on KEGG's reference pathway by orthology. The organism may not use every step.
Class: Pathway map

## Reactions
3-Methyl-2-oxobutanoic acid <=> L-Valine. L-Valine + 2-Oxoglutarate <=> 3-Methyl-2-oxobutanoic acid + L-Glutamate (R01214, EC 2.6.1.42). Catalysed by branched-chain amino acid aminotransferase: AXE85_03720.
(S)-3-Methyl-2-oxopentanoic acid <=> L-Isoleucine. L-Isoleucine + 2-Oxoglutarate <=> (S)-3-Methyl-2-oxopentanoic acid + L-Glutamate (R02199, EC 2.6.1.42). Catalysed by branched-chain amino acid aminotransferase: AXE85_03720.
L-Aspartate => 4-Phospho-L-aspartate. ATP + L-Aspartate <=> ADP + 4-Phospho-L-aspartate (R00480, EC 2.7.2.4). Catalysed by aspartate kinase: AXE85_01715.
4-Phospho-L-aspartate => L-Aspartate 4-semialdehyde. L-Aspartate 4-semialdehyde + Orthophosphate + NADP+ <=> 4-Phospho-L-aspartate + NADPH + H+ (R02291, EC 1.2.1.11). Catalysed by aspartate-semialdehyde dehydrogenase: AXE85_01735.
Links 2-Oxoglutarate + L-Phenylalanine and L-Glutamate + Phenylpyruvate. L-Phenylalanine + 2-Oxoglutarate <=> Phenylpyruvate + L-Glutamate (R00694, EC 2.6.1.1). Catalysed by aspartate aminotransferase: AXE85_04365.
Links 2-Oxoglutarate + L-Tyrosine and L-Glutamate + 3-(4-Hydroxyphenyl)pyruvate. L-Tyrosine + 2-Oxoglutarate <=> 3-(4-Hydroxyphenyl)pyruvate + L-Glutamate (R00734, EC 2.6.1.1). Catalysed by aspartate aminotransferase: AXE85_04365.
2-Oxoglutarate => Succinyl-CoA. 2 Reduced ferredoxin + Succinyl-CoA + CO2 + 2 H+ <=> 2 Oxidized ferredoxin + 2-Oxoglutarate + CoA (R01197, EC 1.2.7.11, 1.2.7.3). Catalysed by 2-oxoglutarate/2-oxoacid ferredoxin oxidoreductase subunit alpha: AXE85_06250; 2-oxoglutarate/2-oxoacid ferredoxin oxidoreductase subunit beta: AXE85_06245.
2-Oxoglutarate => Succinyl-CoA. 2-Oxoglutarate + CoA + NAD+ <=> Succinyl-CoA + CO2 + NADH + H+ (R08549, EC 1.2.1.105). Catalysed by dihydrolipoyl dehydrogenase: AXE85_04815, AXE85_07635.
2-Oxoadipate => Glutaryl-CoA. 2-Oxoadipate + CoA + NAD+ <=> Glutaryl-CoA + CO2 + NADH + H+ (R01933, EC 1.2.1.-). Catalysed by dihydrolipoyl dehydrogenase: AXE85_04815, AXE85_07635.
Pyruvate => Acetyl-CoA. Pyruvate + CoA + NAD+ <=> Acetyl-CoA + CO2 + NADH + H+ (R00209, EC 1.2.1.104). Catalysed by pyruvate dehydrogenase E1 component subunit alpha: AXE85_04800, AXE85_07650; pyruvate dehydrogenase E1 component subunit beta: AXE85_04805, AXE85_07645; dihydrolipoyl dehydrogenase: AXE85_04815, AXE85_07635; pyruvate dehydrogenase E2 component (dihydrolipoyllysine-residue acetyltransferase): AXE85_04810, AXE85_07640.
Pyruvate => Acetyl-CoA. 2 Reduced ferredoxin + Acetyl-CoA + CO2 + 2 H+ <=> 2 Oxidized ferredoxin + Pyruvate + CoA (R01196, EC 1.2.7.11). Catalysed by 2-oxoglutarate/2-oxoacid ferredoxin oxidoreductase subunit alpha: AXE85_06250; 2-oxoglutarate/2-oxoacid ferredoxin oxidoreductase subunit beta: AXE85_06245.
3-Methyl-2-oxobutanoic acid => 2-Methylpropanoyl-CoA. 3-Methyl-2-oxobutanoic acid + CoA + NAD+ <=> 2-Methylpropanoyl-CoA + CO2 + NADH + H+ (R01210, EC 1.2.1.25). Catalysed by dihydrolipoyl dehydrogenase: AXE85_04815, AXE85_07635.
2-Oxobutanoate <=> (S)-2-Aminobutanoate. (S)-2-Aminobutanoate + 2-Oxoglutarate <=> 2-Oxobutanoate + L-Glutamate (R10991, EC 2.6.1.42). Catalysed by branched-chain amino acid aminotransferase: AXE85_03720.
(S)-3-Methyl-2-oxopentanoic acid => (S)-2-Methylbutanoyl-CoA. (S)-3-Methyl-2-oxopentanoic acid + CoA + NAD+ <=> (S)-2-Methylbutanoyl-CoA + CO2 + NADH + H+ (R03171, EC 1.2.1.25). Catalysed by dihydrolipoyl dehydrogenase: AXE85_04815, AXE85_07635.
Oxaloacetate <=> L-Aspartate. L-Aspartate + 2-Oxoglutarate <=> Oxaloacetate + L-Glutamate (R00355, EC 2.6.1.1). Catalysed by aspartate aminotransferase: AXE85_04365.
4-Methyl-2-oxopentanoate <=> L-Leucine. L-Leucine + 2-Oxoglutarate <=> 4-Methyl-2-oxopentanoate + L-Glutamate (R01090, EC 2.6.1.42). Catalysed by branched-chain amino acid aminotransferase: AXE85_03720.
4-Methyl-2-oxopentanoate => 3-Methylbutanoyl-CoA. 4-Methyl-2-oxopentanoate + CoA + NAD+ <=> 3-Methylbutanoyl-CoA + CO2 + NADH + H+ (R01651, EC 1.2.1.25). Catalysed by dihydrolipoyl dehydrogenase: AXE85_04815, AXE85_07635.
Links 2-Oxo-5-methylthiopentanoic acid and Homomethionine. 2-Oxo-5-methylthiopentanoic acid + L-Amino acid <=> Homomethionine + 2-Oxo acid (R08622, EC 2.6.1.-). Catalysed by branched-chain amino acid aminotransferase: AXE85_03720.
Links 2-Oxo-6-methylthiohexanoic acid and Dihomomethionine. 2-Oxo-6-methylthiohexanoic acid + L-Amino acid <=> Dihomomethionine + 2-Oxo acid (R08626, EC 2.6.1.-). Catalysed by branched-chain amino acid aminotransferase: AXE85_03720.

## Modules complete in this genome
Pyruvate oxidation, pyruvate => acetyl-CoA (M00307)
